Tyrosine, Tryptophan, and Phenylalanine Metabolism in Geobacter sulfurreducens PCA
Subsystem of Geobacter sulfurreducens PCA (Dengtongchu/Genome-metabolic-model), a genome-scale metabolic model of Geobacter sulfurreducens PCA. It holds 18 reactions and 26 genes.
The model file names no subsystems; reactions are grouped by the subsystem or pathway that their identifiers have in BiGG, VMH, KEGG or MetaCyc, so a group may be only a fragment of its pathway.

1. 3-deoxy-D-arabino-heptulosonate 7-phosphate synthetase (DDPA), EC 2.5.1.54
   D-Erythrose 4-phosphate + H2O + Phosphoenolpyruvate -> 2-Dehydro-3-deoxy-D-arabino-heptonate 7-phosphate + Phosphate  (cytosol)
   Genes: AAR35206_1 or AAR35667_1 or AAR36533_1 or AAR36723_2

2. 3-dehydroquinate synthase (DHQS), EC 4.2.3.4
   2-Dehydro-3-deoxy-D-arabino-heptonate 7-phosphate -> 3-Dehydroquinate + Phosphate  (cytosol)
   Genes: AAR35401_1

3. 3-dehydroquinate dehydratase, irreversible (DHQTi), EC 4.2.1.10
   3-Dehydroquinate -> 3-Dehydroshikimate + H2O  (cytosol)
   Genes: AAR33988_1 or AAR35398_1

4. Shikimate dehydrogenase (SHK3Dr), EC 1.1.1.25, 1.1.1.282
   3-Dehydroshikimate + H+ + NADPH <-> NADP+ + Shikimate  (cytosol)
   Genes: AAR34864_1

5. Shikimate kinase (SHKK), EC 2.7.1.71
   ATP + Shikimate -> ADP + H+ + Shikimate 5-phosphate  (cytosol)
   Genes: AAR35402_2

6. 3-phosphoshikimate 1-carboxyvinyltransferase (PSCVT), EC 2.5.1.19
   Phosphoenolpyruvate + Shikimate 5-phosphate <-> 5-O-(1-Carboxyvinyl)-3-phosphoshikimate + Phosphate  (cytosol)
   Genes: AAR35978_1

7. Chorismate synthase (CHORS), EC 4.2.3.5
   5-O-(1-Carboxyvinyl)-3-phosphoshikimate -> Chorismate + Phosphate  (cytosol)
   Genes: AAR35403_1

8. Anthranilate synthase (ANS), EC 4.1.3.27
   Chorismate + L-Glutamine -> Anthranilate + L-Glutamate + H+ + Pyruvate  (cytosol)
   Genes: AAR35755_1 and AAR35756_1

9. Anthranilate phosphoribosyltransferase (ANPRT), EC 2.4.2.18
   Anthranilate + 5-Phospho-alpha-D-ribose 1-diphosphate -> Diphosphate + N-(5-Phospho-D-ribosyl)anthranilate  (cytosol)
   Genes: AAR35754_1

10. Phosphoribosylanthranilate isomerase (irreversible) (PRAIi), EC 5.3.1.24
   N-(5-Phospho-D-ribosyl)anthranilate -> 1-(2-Carboxyphenylamino)-1-deoxy-D-ribulose 5-phosphate  (cytosol)
   Genes: AAR35751_1

11. Indole-3-glycerol-phosphate synthase (IGPS), EC 4.1.1.48
   1-(2-Carboxyphenylamino)-1-deoxy-D-ribulose 5-phosphate + H+ -> C'-(3-Indolyl)-glycerol 3-phosphate + CO2 + H2O  (cytosol)
   Genes: AAR35753_1

12. Tryptophan synthase (indoleglycerol phosphate) (TRPS1), EC 4.2.1.20
   C'-(3-Indolyl)-glycerol 3-phosphate + L-Serine -> Glyceraldehyde 3-phosphate + H2O + L-Tryptophan  (cytosol)
   Genes: (AAR35745_1 and AAR35752_1) or (AAR35745_1 and AAT73768_1)

13. Phenylalanine transaminase (PHETA1), EC 2.6.1.1, 2.6.1.5, 2.6.1.57, 2.6.1.9
   2-Oxoglutarate + L-Phenylalanine <-> L-Glutamate + Phenylpyruvate  (cytosol)
   Genes: AAR33419_1 or AAR33452_1 or AAR34387_1 or AAR34618_1

14. Tyrosine transaminase (TYRTA), EC 2.6.1.1, 2.6.1.5, 2.6.1.57, 2.6.1.9
   2-Oxoglutarate + L-Tyrosine <-> 3-(4-Hydroxyphenyl)pyruvate + L-Glutamate  (cytosol)
   Genes: AAR33419_1 or AAR33452_1 or AAR34387_1 or AAR34618_1

15. Tyrosine transaminase  irreversible (TYRTAi), EC 2.6.1.1, 2.6.1.5, 2.6.1.57, 2.6.1.9
   3-(4-Hydroxyphenyl)pyruvate + L-Glutamate -> 2-Oxoglutarate + L-Tyrosine  (cytosol)
   Genes: AAR34618_1

16. Chorismate mutase (CHORM), EC 5.4.99.5
   Chorismate -> Prephenate  (cytosol)
   Genes: AAR35205_1 or AAR35980_1

17. Prephenate dehydrogenase (PPND), EC 1.3.1.12
   NAD+ + Prephenate -> 3-(4-Hydroxyphenyl)pyruvate + CO2 + NADH  (cytosol)
   Genes: AAR35979_1

18. Prephenate dehydratase (PPNDH), EC 4.2.1.51, 4.2.1.91
   H+ + Prephenate -> CO2 + H2O + Phenylpyruvate  (cytosol)
   Genes: AAR35205_1 or AAR35980_1

Genes: AAR35754_1, AAR35755_1, AAR35756_1, AAR35205_1, AAR35980_1, AAR35403_1, AAR35206_1, AAR35667_1, AAR36533_1, AAR36723_2, AAR35401_1, AAR33988_1, AAR35398_1, AAR35753_1, AAR33419_1, AAR33452_1, AAR34387_1, AAR34618_1, AAR35979_1, AAR35751_1, AAR35978_1, AAR34864_1, AAR35402_2, AAR35745_1, AAR35752_1, AAT73768_1